One subsystem of . (ModelSEED/MicrobiomeNotebooks), a genome-scale metabolic model of Holdemanella biformis DSM 3989: 18 reactions and 14 genes.
The model file names no subsystems; reactions are grouped by the subsystem or pathway that their identifiers have in BiGG, VMH, KEGG or MetaCyc, so a group may be only a fragment of its pathway.

1. NAD+ phosphohydrolase, EC 3.6.1.22, 3.6.1.9
   H2O + NAD => AMP + 2 H+ + Nicotinamide ribonucleotide  (cytosol)
   Genes: KJCAKO_08390

2. Nicotinamide ribonucleotide phosphohydrolase, EC 3.1.3.5
   H2O + Nicotinamide ribonucleotide => Phosphate + N-Ribosylnicotinamide  (cytosol)
   Genes: KJCAKO_00510 or KJCAKO_03745

3. N-Ribosylnicotinamide:orthophosphate ribosyltransferase, EC 2.4.2.1
   Phosphate + N-Ribosylnicotinamide <=> H+ + Nicotinamide + Ribose 1-phosphate  (cytosol)
   Genes: KJCAKO_02435 or KJCAKO_09910

4. Nicotinamide amidohydrolase, EC 3.5.1.19, 3.5.1.4
   H2O + Nicotinamide => NH3 + Niacin  (cytosol)
   Genes: KJCAKO_01785

5. nicotinic acid mononucleotide pyrophosphorylase, EC 2.4.2.11, 6.3.4.21
   H2O + ATP + PRPP + Niacin => ADP + Phosphate + PPi + H+ + Nicotinate ribonucleotide  (cytosol)
   Genes: KJCAKO_01790

6. Nicotinate D-ribonucleotide phosphohydrolase, EC 3.1.3.5
   H2O + Nicotinate ribonucleotide => Phosphate + Nicotinate D-ribonucleoside  (cytosol)
   Genes: KJCAKO_00510 or KJCAKO_03745

7. Nicotinate D-ribonucleoside:orthophosphate ribosyltransferase, EC 2.4.2.1
   Phosphate + Nicotinate D-ribonucleoside <=> H+ + Niacin + Ribose 1-phosphate  (cytosol)
   Genes: KJCAKO_02435 or KJCAKO_09910

8. Nicotinate D-ribonucleotide:diphosphate phosphoribosyltransferase, EC 2.4.2.11
   PPi + Nicotinate ribonucleotide <=> PRPP + Niacin  (cytosol)
   Genes: KJCAKO_01790

9. Nicotinate-nucleotide:pyrophosphate phosphoribosyltransferase (carboxylating), EC 2.4.2.19
   H+ + PRPP + Quinolinate => CO2 + PPi + Nicotinate ribonucleotide  (cytosol)
   Genes: KJCAKO_07590

10. Nicotinamide-D-ribonucleotide amidohydrolase, EC 3.5.1.42
   H2O + Nicotinamide ribonucleotide <=> NH3 + Nicotinate ribonucleotide  (cytosol)
   Genes: KJCAKO_01775

11. ATP:nicotinamide-nucleotide adenylyltransferase, EC 2.7.7.1, 2.7.7.18
   ATP + Nicotinate ribonucleotide <=> PPi + Deamido-NAD  (cytosol)
   Genes: KJCAKO_01025

12. Deamido-NAD+:L-glutamine amido-ligase (AMP-forming), EC 6.3.5.1
   H2O + ATP + L-Glutamine + Deamido-NAD => NAD + PPi + AMP + L-Glutamate + 2 H+  (cytosol)
   Genes: KJCAKO_05695

13. deamido-NAD+:ammonia ligase (AMP-forming), EC 6.3.1.5, 6.3.5.1
   ATP + NH3 + Deamido-NAD => NAD + PPi + AMP + 2 H+  (cytosol)
   Genes: KJCAKO_05695

14. ATP:nicotinamide-nucleotide adenylyltransferase, EC 2.7.7.1, 2.7.7.18
   ATP + Nicotinamide ribonucleotide => NAD + PPi  (cytosol)
   Genes: KJCAKO_01025

15. ATP:NAD+ 2'-phosphotransferase, EC 2.7.1.23
   ATP + NAD <=> NADP + ADP + H+  (cytosol)
   Genes: KJCAKO_09655

16. L-aspartate:oxygen oxidoreductase, EC 1.4.3.16
   O2 + L-Aspartate => H2O2 + H+ + Iminoaspartate  (cytosol)
   Genes: KJCAKO_07595

17. glycerone phosphate:iminosuccinate alkyltransferase (cyclizing), EC 2.5.1.72
   Glycerone-phosphate + Iminoaspartate => 2 H2O + Phosphate + Quinolinate  (cytosol)
   Genes: KJCAKO_07600

18. L-aspartate:NAD+ oxidoreductase (deaminating), EC 1.4.1.21
   NAD + L-Aspartate => NADH + 2 H+ + Iminoaspartate  (cytosol)

Subsystem: Nicotinate and nicotinamide metabolism